One subsystem of AGORA2 Enterococcus faecalis UAA906, a genome-scale metabolic model of Enterococcus faecalis UAA906, version 2.01: 16 reactions and 12 genes.

1. Cytosine Deaminase, EC 3.5.4.1
   cytosine + H2O + H+ -> Ammonium + uracil  (cytosol)
   Genes: SCQ_RS07975 or SCQ_RS04930 or SCQ_RS04985 or SCQ_RS07970

2. Pyrimidine-Nucleoside Phosphorylase (Uracil), EC 2.4.2.2, 2.4.2.3
   phosphate + Uridine <-> alpha-D-Ribose 1-phosphate + uracil  (cytosol)
   Genes: SCQ_RS04150

3. pyrimidine nucleoside phosphorylase cytosine, EC 2.4.2.2
   cytosine + alpha-D-Ribose 1-phosphate <-> Cytidine + phosphate  (cytosol)
   Genes: SCQ_RS04150

4. Cytidine Deaminase, EC 3.5.4.5
   Cytidine + H2O + H+ -> Ammonium + Uridine  (cytosol)
   Genes: SCQ_RS04160

5. DCMP Deaminase, EC 3.5.4.12
   dCMP + H2O + H+ <-> dUMP + Ammonium  (cytosol)
   Genes: SCQ_RS13245

6. 5-Nucleotidase (dUMP), EC 3.1.3.5, 3.1.3.89
   dUMP + H2O -> Deoxyuridine + phosphate  (cytosol)
   Genes: SCQ_RS03800

7. NAD dependent dihydoorotic acid dehydrogenase
   (S)-dihydroorotate + NAD+ -> H+ + NADH + Orotate  (cytosol)
   Genes: 1157375.3.1562_11.peg or 1157375.3.1563_10.peg

8. Dihydropyrimidinase (5, 6-Dihydrouracil), EC 3.5.2.2
   5,6-dihydrouracil + H2O -> N-carbamoyl-beta-alaninate + H+  (cytosol)
   Genes: SCQ_RS13680

9. Dihydropyrimidinase (Dihydrothymine), EC 3.5.2.2
   5,6-dihydrothymine + H2O -> 3-Ureidoisobutyrate + H+  (cytosol)
   Genes: SCQ_RS13680

10. DUTP Diphosphatase, EC 3.6.1.-, 3.6.1.23, 3.6.1.9
   dUTP + H2O -> dUMP + H+ + Diphosphate  (cytosol)
   Genes: SCQ_RS03710

11. 5-Methylcytosine aminohydrolase, EC 3.5.4.1
   5-Methylcytosine + H2O + H+ -> Ammonium + Thymine  (cytosol)
   Genes: SCQ_RS04930 or SCQ_RS07970 or SCQ_RS04985 or SCQ_RS07975

12. 5-Nucleotidase (UMP), EC 3.1.3.5
   H2O + UMP -> phosphate + Uridine  (cytosol)
   Genes: SCQ_RS03800

13. 5-Nucleotidase (dCMP), EC 3.1.3.5, 3.1.3.89
   dCMP + H2O -> Deoxycytidine + phosphate  (cytosol)
   Genes: SCQ_RS03800

14. Deoxycytidine Deaminase, EC 3.5.4.5
   Deoxycytidine + H2O + H+ -> Deoxyuridine + Ammonium  (cytosol)
   Genes: SCQ_RS04160

15. 5-Nucleotidase (CMP), EC 3.1.3.5, 3.1.3.91
   CMP + H2O -> Cytidine + phosphate  (cytosol)
   Genes: SCQ_RS03800

16. 5-Nucleotidase (dTMP), EC 3.1.3.35, 3.1.3.5, 3.1.3.89
   dTMP + H2O -> phosphate + Thymidine  (cytosol)
   Genes: SCQ_RS03800

Subsystem: Pyrimidine catabolism